Pentose phosphate pathway in Eubacterium rectale M104/1
Subsystem of Path2Models BMID000000142615, a genome-scale metabolic model of Eubacterium rectale M104/1. It holds 17 reactions and 20 genes.
The model assigns no subsystems; reactions are grouped by the KEGG pathway of their KEGG reaction, so a group may be only a fragment of its pathway. Arrows are two-way because the pipeline did not curate directions.

1. D-fructose-1,6-bisphosphate D-glyceraldehyde-3-phosphate-lyase (glycerone-phosphate-forming), EC 4.1.2.13
   D-fructofuranose 1,6-bisphosphate(4-) ⇌ D-glyceraldehyde 3-phosphate + glycerone phosphate  (intracellular)
   Genes: ERE_22870

2. 2-dehydro-3-deoxy-D-gluconate-6-phosphate D-glyceraldehyde-3-phosphate-lyase, EC 4.1.2.-, 4.1.2.14
   pyruvate + D-glyceraldehyde 3-phosphate ⇌ 2-dehydro-3-deoxy-6-phosphonato-D-gluconate(3-)  (intracellular)
   Genes: ERE_09610

3. ATP:2-dehydro-3-deoxy-D-gluconate 6-phosphotransferase, EC 2.7.1.45
   H(+) + 2-dehydro-3-deoxy-6-phosphonato-D-gluconate(3-) + ADP ⇌ ATP + 2-dehydro-3-deoxy-D-gluconate  (intracellular)
   Genes: ERE_09590

4. 2-deoxy-D-ribose-5-phosphate acetaldehyde-lyase (D-glyceraldehyde-3-phosphate-forming), EC 4.1.2.4
   D-glyceraldehyde 3-phosphate + acetaldehyde ⇌ 2-deoxy-D-ribofuranose 5-phosphate(2-)  (intracellular)
   Genes: ERE_04870

5. 2-deoxy-D-ribose 1-phosphate 1,5-phosphomutase, EC 5.4.2.7
   2-deoxy-alpha-D-ribose 1-phosphate(2-) ⇌ 2-deoxy-D-ribofuranose 5-phosphate(2-)  (intracellular)
   Genes: ERE_04900

6. Sedoheptulose-7-phosphate:D-glyceraldehyde-3-phosphate glycolaldehyde transferase, EC 2.2.1.1
   sedoheptulose 7-phosphate(2-) + D-glyceraldehyde 3-phosphate ⇌ D-xylulose 5-phosphate(2-) + D-ribose 5-phosphate  (intracellular)
   Genes: ERE_05150 or ERE_05160 or ERE_07230 or ERE_07240

7. ATP:D-ribose-5-phosphate diphosphotransferase, EC 2.7.6.1
   H(+) + AMP + 5-phosphoribosyl diphosphate ⇌ ATP + D-ribose 5-phosphate  (intracellular)
   Genes: ERE_25070

8. D-Ribose 1,5-phosphomutase, EC 5.4.2.2, 5.4.2.7
   alpha-D-ribose 1-phosphate(2-) ⇌ D-ribose 5-phosphate  (intracellular)
   Genes: ERE_04900 or ERE_08670

9. D-ribose-5-phosphate aldose-ketose-isomerase, EC 5.3.1.20, 5.3.1.6
   D-ribulose 5-phosphate(2-) ⇌ D-ribose 5-phosphate  (intracellular)
   Genes: ERE_16490

10. D-Ribulose-5-phosphate 3-epimerase, EC 5.1.3.1
   D-xylulose 5-phosphate(2-) ⇌ D-ribulose 5-phosphate(2-)  (intracellular)
   Genes: ERE_06170

11. D-Fructose 6-phosphate:D-glyceraldehyde-3-phosphate glycolaldehyde transferase, EC 2.2.1.1
   D-xylulose 5-phosphate(2-) + D-erythrose 4-phosphate(2-) ⇌ D-glyceraldehyde 3-phosphate + beta-D-fructofuranose 6-phosphate(2-)  (intracellular)
   Genes: ERE_05150 or ERE_05160 or ERE_07230 or ERE_07240

12. sedoheptulose-7-phosphate:D-glyceraldehyde-3-phosphate glyceronetransferase, EC 2.2.1.2
   D-erythrose 4-phosphate(2-) + beta-D-fructofuranose 6-phosphate(2-) ⇌ sedoheptulose 7-phosphate(2-) + D-glyceraldehyde 3-phosphate  (intracellular)
   Genes: ERE_07250

13. ATP:D-fructose-6-phosphate 1-phosphotransferase, EC 2.7.1.11
   H(+) + D-fructofuranose 1,6-bisphosphate(4-) + ADP ⇌ ATP + beta-D-fructofuranose 6-phosphate(2-)  (intracellular)
   Genes: ERE_05110 or ERE_06040 or ERE_20590 or ERE_16260 or ERE_21800

14. D-Fructose-1,6-bisphosphate 1-phosphohydrolase, EC 3.1.3.11
   H2O + D-fructofuranose 1,6-bisphosphate(4-) ⇌ beta-D-fructofuranose 6-phosphate(2-) + phosphate  (intracellular)
   Genes: ERE_16260 or ERE_21800 or ERE_05110 or ERE_06040 or ERE_20590

15. alpha-D-Glucose 6-phosphate ketol-isomerase, EC 5.3.1.9
   beta-D-fructofuranose 6-phosphate(2-) ⇌ alpha-D-glucose 6-phosphate(2-)  (intracellular)
   Genes: ERE_04380

16. alpha-D-Glucose 6-phosphate ketol-isomerase, EC 5.1.3.15, 5.3.1.9
   alpha-D-glucose 6-phosphate(2-) ⇌ beta-D-glucose 6-phosphate(2-)  (intracellular)
   Genes: ERE_04380

17. ADP:D-fructose-6-phosphate 1-phosphotransferase, EC 2.7.1.146
   H(+) + AMP + D-fructofuranose 1,6-bisphosphate(4-) ⇌ ADP + beta-D-fructofuranose 6-phosphate(2-)  (intracellular)
   Genes: ERE_05110 or ERE_06040 or ERE_16260 or ERE_20590 or ERE_21800